Path2Models BMID000000142434: Butanoate metabolism
Organism: Propionibacterium acnes HL096PA1
7 reactions and 16 genes.
The model assigns no subsystems; reactions are grouped by the KEGG pathway of their KEGG reaction, so a group may be only a fragment of its pathway. Arrows are two-way because the pipeline did not curate directions.

reaction | equation | compartment | EC | gene rule | PMID
MNXR1863_i: (S)-3-Hydroxybutanoyl-CoA hydro-lyase | H2O + crotonoyl-CoA(4-) <-> (S)-3-hydroxybutanoyl-CoA(4-) | intracellular | 4.2.1.-, 4.2.1.116, 4.2.1.17, 4.2.1.55 | PAGK_1814 | -
MNXR4909_i: Succinate-semialdehyde:NAD+ oxidoreductase | 2 H(+) + NADH(2-) + succinate(2-) <-> 4-oxobutanoate + H2O + NAD(+) | intracellular | 1.2.1.16, 1.2.1.24 | PAGK_0076 | -
MNXR4910_i: Succinate-semialdehyde:NADP+ oxidoreductase | 2 H(+) + succinate(2-) + NADPH <-> 4-oxobutanoate + H2O + NADP(+) | intracellular | 1.2.1.16, 1.2.1.79 | PAGK_0076 | -
MNXR35686_i: Succinate:ubiquinone oxidoreductase | succinate(2-) + Ubiquinone <-> Ubiquinol + fumarate(2-) | intracellular | 1.3.5.1 | PAGK_0745 or PAGK_0746 or PAGK_0747 or PAGK_1202 or PAGK_1203 or PAGK_1204 | -
MNXR392_i: pyruvate:pyruvate acetaldehydetransferase (decarboxylating) | H(+) + 2 pyruvate <-> CO(2) + 2-acetyllactate | intracellular | 2.2.1.6, 4.1.3.18 | PAGK_0808 | -
MNXR56605_i: pyruvate:ferredoxin 2-oxidoreductase (CoA-acetylating) | H(+) + CO(2) + reduced ferredoxin + acetyl-CoA(4-) <-> CoA + oxidized ferredoxin + pyruvate | intracellular | 1.2.7.-, 1.2.7.1 | PAGK_0927 or PAGK_1163 or PAGK_1650 or PAGK_1985 or PAGK_1986 or PAGK_1987 or PAGK_0190 | -
MNXR4175_i: Acetyl-CoA:formate C-acetyltransferase | CoA + pyruvate <-> acetyl-CoA(4-) + formate | intracellular | 1.97.1.4, 2.3.1.54 | PAGK_0927 or PAGK_1163 or PAGK_1650 or PAGK_1985 or PAGK_1986 or PAGK_1987 | -